AGORA2 Cutibacterium acnes TypeIA2 P acn33: Fatty acid synthesis
Organism: Cutibacterium acnes TypeIA2 P acn33
117 reactions and 10 genes.

- 2-methylpropionyl-ACP,isobutyryl-ACP + H+ + Malonyl-[acyl-carrier protein] => 4-methyl-3-oxo-pentanoyl-ACP + acyl carrier protein + CO2 in the cytosol. 2-methylpropionyl-ACPmalonyl-[acyl-carrier-protein] C-acyltransferase (decarboxylating) (EC 2.3.1.41), encoded by TIA2EST2_RS04810 and TIA2EST2_RS04820.
- 4-methyl-3-oxo-pentanoyl-ACP + H+ + NADPH <=> 4-methyl-3-hydroxy-pentanoyl-ACP + NADP+ in the cytosol. 4-methyl-3-oxo-pentanoyl-ACPNADP+ oxidoreductase (EC 1.1.1.100), encoded by TIA2EST2_RS08935 or TIA2EST2_RS00725 or TIA2EST2_RS07665.
- 3-methylbutanoyl-ACP,isovaleryl-ACP + H+ + Malonyl-[acyl-carrier protein] => 5-methyl-3-oxo-hexanoyl-ACP + acyl carrier protein + CO2 in the cytosol. 3-methylbutanoyl-ACPmalonyl-[acyl-carrier-protein] C-acyltransferase (decarboxylating) (EC 2.3.1.41), encoded by TIA2EST2_RS04820 and TIA2EST2_RS04810.
- 5-methyl-3-oxo-hexanoyl-ACP + H+ + NADPH <=> 5-methyl-3-hydroxy-hexanoyl-ACP + NADP+ in the cytosol. 5-methyl-3-oxo-hexanoyl-ACPNADP+ oxidoreductase (EC 1.1.1.100), encoded by TIA2EST2_RS08935 or TIA2EST2_RS00725 or TIA2EST2_RS07665.
- 5-methyl-3-hydroxy-hexanoyl-ACP => 5-methyl-trans-hex-2-enoyl-ACP + H2O in the cytosol. 5-methyl-3-hydroxy-hexanoyl-ACP hydro-lyase (EC 4.2.1.59), no gene assigned.
- 5-methyl-trans-hex-2-enoyl-ACP + H+ + NADH => 5-methyl-hexanoyl-ACP + NAD+ in the cytosol. 5-methyl-trans-hex-2-enoyl-ACPNAD+ oxidoreductase (A-specific) (EC 1.3.1.9), encoded by TIA2EST2_RS07660.
- 5-methyl-hexanoyl-ACP + H+ + Malonyl-[acyl-carrier protein] => 7-methyl-3-oxo-octanoyl-ACP + acyl carrier protein + CO2 in the cytosol. 5-methyl-hexanoyl-ACPmalonyl-[acyl-carrier-protein] C-acyltransferase (decarboxylating) (EC 2.3.1.41), encoded by TIA2EST2_RS04810 and TIA2EST2_RS04820.
- 7-methyl-3-oxo-octanoyl-ACP + H+ + NADPH <=> 7-methyl-3-hydroxy-octanoyl-ACP + NADP+ in the cytosol. 7-methyl-3-oxo-octanoyl-ACPNADP+ oxidoreductase (EC 1.1.1.100), encoded by TIA2EST2_RS08935 or TIA2EST2_RS07665 or TIA2EST2_RS00725.
- 7-methyl-3-hydroxy-octanoyl-ACP => 7-methyl-trans-oct-2-enoyl-ACP + H2O in the cytosol. 7-methyl-3-hydroxy-octanoyl-ACP hydro-lyase (EC 4.2.1.59), no gene assigned.
- 7-methyl-trans-oct-2-enoyl-ACP + H+ + NADH => 7-methyl-octanoyl-ACP + NAD+ in the cytosol. 7-methyl-trans-oct-2-enoyl-ACPNAD+ oxidoreductase (A-specific) (EC 1.3.1.9), encoded by TIA2EST2_RS07660.
- 7-methyl-octanoyl-ACP + H+ + Malonyl-[acyl-carrier protein] => 9-methyl-3-oxo-decanoyl-ACP + acyl carrier protein + CO2 in the cytosol. 7-methyl-octanoyl-ACPmalonyl-[acyl-carrier-protein] C-acyltransferase (decarboxylating) (EC 2.3.1.41), encoded by TIA2EST2_RS04810 and TIA2EST2_RS04820.
- 9-methyl-3-oxo-decanoyl-ACP + H+ + NADPH <=> 9-methyl-3-hydroxy-decanoyl-ACP + NADP+ in the cytosol. 9-methyl-3-oxo-decanoyl-ACPNADP+ oxidoreductase (EC 1.1.1.100), encoded by TIA2EST2_RS08935 or TIA2EST2_RS07665 or TIA2EST2_RS00725.
- 9-methyl-3-hydroxy-decanoyl-ACP => 9-methyl-trans-dec-2-enoyl-ACP + H2O in the cytosol. 9-methyl-3-hydroxy-decanoyl-ACP hydro-lyase (EC 4.2.1.59), no gene assigned.
- 9-methyl-trans-dec-2-enoyl-ACP + H+ + NADH => 9-methyl-decanoyl-ACP + NAD+ in the cytosol. 9-methyl-trans-dec-2-enoyl-ACPNAD+ oxidoreductase (A-specific) (EC 1.3.1.9), encoded by TIA2EST2_RS07660.
- 9-methyl-decanoyl-ACP + H+ + Malonyl-[acyl-carrier protein] => 11-methyl-3-oxo-dodecanoyl-ACP + acyl carrier protein + CO2 in the cytosol. 9-methyl-decanoyl-ACPmalonyl-[acyl-carrier-protein] C-acyltransferase (decarboxylating) (EC 2.3.1.41), encoded by TIA2EST2_RS04820 and TIA2EST2_RS04810.
- 11-methyl-3-oxo-dodecanoyl-ACP + H+ + NADPH <=> 11-methyl-3-hydroxy-dodecanoyl-ACP + NADP+ in the cytosol. 11-methyl-3-oxo-dodecanoyl-ACPNADP+ oxidoreductase (EC 1.1.1.100), encoded by TIA2EST2_RS07665 or TIA2EST2_RS00725 or TIA2EST2_RS08935.
- 11-methyl-3-hydroxy-dodecanoyl-ACP => 11-methyl-trans-dodec-2-enoyl-ACP + H2O in the cytosol. 11-methyl-3-hydroxy-dodecanoyl-ACP hydro-lyase (EC 4.2.1.59), no gene assigned.
- 11-methyl-trans-dodec-2-enoyl-ACP + H+ + NADH => 11-methyl-dodecanoyl-ACP + NAD+ in the cytosol. 11-methyl-trans-dodec-2-enoyl-ACPNAD+ oxidoreductase (A-specific) (EC 1.3.1.9), encoded by TIA2EST2_RS07660.
- 11-methyl-dodecanoyl-ACP + H+ + Malonyl-[acyl-carrier protein] => 13-methyl-3-oxo-tetra-decanoyl-ACP + acyl carrier protein + CO2 in the cytosol. 11-methyl-dodecanoyl-ACPmalonyl-[acyl-carrier-protein] C-acyltransferase (decarboxylating) (EC 2.3.1.41), encoded by TIA2EST2_RS04810 and TIA2EST2_RS04820.
- 13-methyl-3-oxo-tetra-decanoyl-ACP + H+ + NADPH <=> 13-methyl-3-hydroxy-tetra-decanoyl-ACP + NADP+ in the cytosol. 13-methyl-3-oxo-tetra-decanoyl-ACPNADP+ oxidoreductase (EC 1.1.1.100), encoded by TIA2EST2_RS08935 or TIA2EST2_RS07665 or TIA2EST2_RS00725.
- 13-methyl-3-hydroxy-tetra-decanoyl-ACP => 13-methyl-trans-tetra-dec-2-enoyl-ACP + H2O in the cytosol. 13-methyl-3-hydroxy-tetra-decanoyl-ACP hydro-lyase (EC 4.2.1.59), no gene assigned.
- 13-methyl-trans-tetra-dec-2-enoyl-ACP + H+ + NADH => 13-methyl-tetra-decanoyl-ACP + NAD+ in the cytosol. 13-methyl-trans-tetra-dec-2-enoyl-ACPNAD+ oxidoreductase (A-specific) (EC 1.3.1.9), encoded by TIA2EST2_RS07660.
- 13-methyl-tetra-decanoyl-ACP + H+ + Malonyl-[acyl-carrier protein] => 15-methyl-3-oxo-hexa-decanoyl-ACP + acyl carrier protein + CO2 in the cytosol. 13-methyl-tetra-decanoyl-ACPmalonyl-[acyl-carrier-protein] C-acyltransferase (decarboxylating) (EC 2.3.1.41), encoded by TIA2EST2_RS04810 and TIA2EST2_RS04820.
- 15-methyl-3-oxo-hexa-decanoyl-ACP + H+ + NADPH <=> 15-methyl-3-hydroxy-hexa-decanoyl-ACP + NADP+ in the cytosol. 15-methyl-3-oxo-hexa-decanoyl-ACPNADP+ oxidoreductase (EC 1.1.1.100), encoded by TIA2EST2_RS00725 or TIA2EST2_RS07665 or TIA2EST2_RS08935.
- 15-methyl-3-hydroxy-hexa-decanoyl-ACP => 15-methyl-trans-hexa-dec-2-enoyl-ACP + H2O in the cytosol. 15-methyl-3-hydroxy-hexa-decanoyl-ACP hydro-lyase (EC 4.2.1.59), no gene assigned.
- 15-methyl-trans-hexa-dec-2-enoyl-ACP + H+ + NADH => 15-methyl-hexa-decanoyl-ACP + NAD+ in the cytosol. 15-methyl-trans-hexa-dec-2-enoyl-ACPNAD+ oxidoreductase (A-specific) (EC 1.3.1.9), encoded by TIA2EST2_RS07660.
- 2-methylbutanoyl-ACP,2-methylbutyryl-ACP + H+ + Malonyl-[acyl-carrier protein] => 4-methyl-3-oxo-hexanoyl-ACP + acyl carrier protein + CO2 in the cytosol. 4-methyl-3-oxo-hexanoyl-ACPmalonyl-[acyl-carrier-protein] C-acyltransferase (decarboxylating) (EC 2.3.1.41), encoded by TIA2EST2_RS04820 and TIA2EST2_RS04810.
- 4-methyl-3-oxo-hexanoyl-ACP + H+ + NADPH <=> 4-methyl-3-hydroxy-hexanoyl-ACP + NADP+ in the cytosol. 4-methyl-3-oxo-hexanoyl-ACPNADP+ oxidoreductase (EC 1.1.1.100), encoded by TIA2EST2_RS08935 or TIA2EST2_RS00725 or TIA2EST2_RS07665.
- 4-methyl-3-hydroxy-hexanoyl-ACP => 4-methyl-trans-hex-2-enoyl-ACP + H2O in the cytosol. 4-methyl-3-hydroxy-hexanoyl-ACP hydro-lyase (EC 4.2.1.59), no gene assigned.
- 4-methyl-trans-hex-2-enoyl-ACP + H+ + NADH => 4-methyl-hexanoyl-ACP + NAD+ in the cytosol. 4-methyl-trans-hex-2-enoyl-ACPNAD+ oxidoreductase (A-specific) (EC 1.3.1.9), encoded by TIA2EST2_RS07660.
- 4-methyl-hexanoyl-ACP + H+ + Malonyl-[acyl-carrier protein] => 6-methyl-3-oxo-octanoyl-ACP + acyl carrier protein + CO2 in the cytosol. 4-methyl-hexanoyl-ACPmalonyl-[acyl-carrier-protein] C-acyltransferase (decarboxylating) (EC 2.3.1.41), encoded by TIA2EST2_RS04810 and TIA2EST2_RS04820.
- 6-methyl-3-oxo-octanoyl-ACP + H+ + NADPH <=> 6-methyl-3-hydroxy-octanoyl-ACP + NADP+ in the cytosol. 6-methyl-3-oxo-octanoyl-ACPNADP+ oxidoreductase (EC 1.1.1.100), encoded by TIA2EST2_RS08935 or TIA2EST2_RS07665 or TIA2EST2_RS00725.
- 6-methyl-3-hydroxy-octanoyl-ACP => 6-methyl-trans-oct-2-enoyl-ACP + H2O in the cytosol. 6-methyl-3-hydroxy-octanoyl-ACP hydro-lyase (EC 4.2.1.59), no gene assigned.
- 6-methyl-trans-oct-2-enoyl-ACP + H+ + NADH => 6-methyl-octanoyl-ACP + NAD+ in the cytosol. 6-methyl-trans-oct-2-enoyl-ACPNAD+ oxidoreductase (A-specific) (EC 1.3.1.9), encoded by TIA2EST2_RS07660.
- 6-methyl-octanoyl-ACP + H+ + Malonyl-[acyl-carrier protein] => 8-methyl-3-oxo-decanoyl-ACP + acyl carrier protein + CO2 in the cytosol. 6-methyl-octanoyl-ACPmalonyl-[acyl-carrier-protein] C-acyltransferase (decarboxylating) (EC 2.3.1.41), encoded by TIA2EST2_RS04810 and TIA2EST2_RS04820.
- 8-methyl-3-oxo-decanoyl-ACP + H+ + NADPH <=> 8-methyl-3-hydroxy-decanoyl-ACP + NADP+ in the cytosol. 8-methyl-3-oxo-decanoyl-ACPNADP+ oxidoreductase (EC 1.1.1.100), encoded by TIA2EST2_RS08935 or TIA2EST2_RS07665 or TIA2EST2_RS00725.
- 8-methyl-3-hydroxy-decanoyl-ACP => 8-methyl-trans-dec-2-enoyl-ACP + H2O in the cytosol. 8-methyl-3-hydroxy-decanoyl-ACP hydro-lyase (EC 4.2.1.59), no gene assigned.
- 8-methyl-trans-dec-2-enoyl-ACP + H+ + NADH => 8-methyl-decanoyl-ACP + NAD+ in the cytosol. 8-methyl-trans-dec-2-enoyl-ACPNAD+ oxidoreductase (A-specific) (EC 1.3.1.9), encoded by TIA2EST2_RS07660.
- 8-methyl-decanoyl-ACP + H+ + Malonyl-[acyl-carrier protein] => 10-methyl-3-oxo-dodecanoyl-ACP + acyl carrier protein + CO2 in the cytosol. 8-methyl-decanoyl-ACPmalonyl-[acyl-carrier-protein] C-acyltransferase (decarboxylating) (EC 2.3.1.41), encoded by TIA2EST2_RS04820 and TIA2EST2_RS04810.
- 10-methyl-3-oxo-dodecanoyl-ACP + H+ + NADPH <=> 10-methyl-3-hydroxy-dodecanoyl-ACP + NADP+ in the cytosol. 10-methyl-3-oxo-dodecanoyl-ACPNADP+ oxidoreductase (EC 1.1.1.100), encoded by TIA2EST2_RS00725 or TIA2EST2_RS07665 or TIA2EST2_RS08935.
- 10-methyl-3-hydroxy-dodecanoyl-ACP => 10-methyl-trans-dodec-2-enoyl-ACP + H2O in the cytosol. 10-methyl-3-hydroxy-dodecanoyl-ACP hydro-lyase (EC 4.2.1.59), no gene assigned.
- 10-methyl-trans-dodec-2-enoyl-ACP + H+ + NADH => 10-methyl-dodecanoyl-ACP + NAD+ in the cytosol. 10-methyl-trans-dodec-2-enoyl-ACPNAD+ oxidoreductase (A-specific) (EC 1.3.1.9), encoded by TIA2EST2_RS07660.
- 10-methyl-dodecanoyl-ACP + H+ + Malonyl-[acyl-carrier protein] => 12-methyl-3-oxo-tetra-decanoyl-ACP + acyl carrier protein + CO2 in the cytosol. 10-methyl-dodecanoyl-ACPmalonyl-[acyl-carrier-protein] C-acyltransferase (decarboxylating) (EC 2.3.1.41), encoded by TIA2EST2_RS04820 and TIA2EST2_RS04810.
- 12-methyl-3-oxo-tetra-decanoyl-ACP + H+ + NADPH <=> 12-methyl-3-hydroxy-tetra-decanoyl-ACP + NADP+ in the cytosol. 12-methyl-3-oxo-tetra-decanoyl-ACPNADP+ oxidoreductase (EC 1.1.1.100), encoded by TIA2EST2_RS07665 or TIA2EST2_RS00725 or TIA2EST2_RS08935.
- 12-methyl-3-hydroxy-tetra-decanoyl-ACP => 12-methyl-trans-tetra-dec-2-enoyl-ACP + H2O in the cytosol. 12-methyl-3-hydroxy-tetra-decanoyl-ACP hydro-lyase (EC 4.2.1.59), no gene assigned.
- 12-methyl-trans-tetra-dec-2-enoyl-ACP + H+ + NADH => 12-methyl-tetra-decanoyl-ACP + NAD+ in the cytosol. 12-methyl-trans-tetra-dec-2-enoyl-ACPNAD+ oxidoreductase (A-specific) (EC 1.3.1.9), encoded by TIA2EST2_RS07660.
- 12-methyl-tetra-decanoyl-ACP + H+ + Malonyl-[acyl-carrier protein] => 14-methyl-3-oxo-hexa-decanoyl-ACP + acyl carrier protein + CO2 in the cytosol. 12-methyl-tetra-decanoyl-ACPmalonyl-[acyl-carrier-protein] C-acyltransferase (decarboxylating) (EC 2.3.1.41), encoded by TIA2EST2_RS04820 and TIA2EST2_RS04810.
- 14-methyl-3-oxo-hexa-decanoyl-ACP + H+ + NADPH <=> 14-methyl-3-hydroxy-hexa-decanoyl-ACP + NADP+ in the cytosol. 14-methyl-3-oxo-hexa-decanoyl-ACPNADP+ oxidoreductase (EC 1.1.1.100), encoded by TIA2EST2_RS00725 or TIA2EST2_RS07665 or TIA2EST2_RS08935.
- 14-methyl-3-hydroxy-hexa-decanoyl-ACP => 14-methyl-trans-hexa-dec-2-enoyl-ACP + H2O in the cytosol. 14-methyl-3-hydroxy-hexa-decanoyl-ACP hydro-lyase (EC 4.2.1.59), no gene assigned.
- 14-methyl-trans-hexa-dec-2-enoyl-ACP + H+ + NADH => 14-methyl-hexa-decanoyl-ACP + NAD+ in the cytosol. 14-methyl-trans-hexa-dec-2-enoyl-ACPNAD+ oxidoreductase (A-specific) (EC 1.3.1.9), encoded by TIA2EST2_RS07660.
- 10-methyl-trans-undec-2-enoyl-ACP + H+ + NADH => 10-methyl-undecanoyl-ACP + NAD+ in the cytosol. 10-methyl-trans-undec-2-enoyl-ACPNAD+ oxidoreductase (A-specific) (EC 1.3.1.9), encoded by TIA2EST2_RS07660.
- 10-methyl-undecanoyl-ACP + H+ + Malonyl-[acyl-carrier protein] => 12-methyl-3-oxo-tridecanoyl-ACP + acyl carrier protein + CO2 in the cytosol. 10-methyl-undecanoyl-ACPmalonyl-[acyl-carrier-protein] C-acyltransferase (decarboxylating) (EC 2.3.1.41), encoded by TIA2EST2_RS04820 and TIA2EST2_RS04810.
- 12-methyl-3-oxo-tridecanoyl-ACP + H+ + NADPH <=> 12-methyl-3-hydroxy-tridecanoyl-ACP + NADP+ in the cytosol. 12-methyl-3-oxo-tridecanoyl-ACPNADP+ oxidoreductase (EC 1.1.1.100), encoded by TIA2EST2_RS08935 or TIA2EST2_RS07665 or TIA2EST2_RS00725.
- 12-methyl-trans-tridec-2-enoyl-ACP + H+ + NADH => 12-methyl-tridecanoyl-ACP + NAD+ in the cytosol. 12-methyl-trans-tridec-2-enoyl-ACPNAD+ oxidoreductase (A-specific) (EC 1.3.1.9), encoded by TIA2EST2_RS07660.
- 12-methyl-tridecanoyl-ACP + H+ + Malonyl-[acyl-carrier protein] => 14-methyl-3-oxo-pentadecanoyl-ACP + acyl carrier protein + CO2 in the cytosol. 12-methyl-tridecanoyl-ACPmalonyl-[acyl-carrier-protein] C-acyltransferase (decarboxylating) (EC 2.3.1.41), encoded by TIA2EST2_RS04820 and TIA2EST2_RS04810.
- 14-methyl-3-oxo-pentadecanoyl-ACP + H+ + NADPH <=> 14-methyl-3-hydroxy-pentadecanoyl-ACP + NADP+ in the cytosol. 14-methyl-3-oxo-pentadecanoyl-ACPNADP+ oxidoreductase (EC 1.1.1.100), encoded by TIA2EST2_RS07665 or TIA2EST2_RS00725 or TIA2EST2_RS08935.
- 14-methyl-trans-pentadec-2-enoyl-ACP + H+ + NADH => 14-methyl-pentadecanoyl-ACP + NAD+ in the cytosol. 14-methyl-trans-pentadec-2-enoyl-ACPNAD+ oxidoreductase (A-specific) (EC 1.3.1.9), encoded by TIA2EST2_RS07660.
- 4-methyl-trans-pent-2-enoyl-ACP + H+ + NADH => 4-methyl-pentanoyl-ACP + NAD+ in the cytosol. 4-methyl-trans-pent-2-enoyl-ACPNAD+ oxidoreductase (A-specific) (EC 1.3.1.9), encoded by TIA2EST2_RS07660.
- 4-methyl-pentanoyl-ACP + H+ + Malonyl-[acyl-carrier protein] => 6-methyl-3-oxo-heptanoyl-ACP + acyl carrier protein + CO2 in the cytosol. 4-methyl-pentanoyl-ACPmalonyl-[acyl-carrier-protein] C-acyltransferase (decarboxylating) (EC 2.3.1.41), encoded by TIA2EST2_RS04820 and TIA2EST2_RS04810.
- 6-methyl-3-oxo-heptanoyl-ACP + H+ + NADPH <=> 6-methyl-3-hydroxy-heptanoyl-ACP + NADP+ in the cytosol. 6-methyl-3-oxo-heptanoyl-ACPNADP+ oxidoreductase (EC 1.1.1.100), encoded by TIA2EST2_RS08935 or TIA2EST2_RS07665 or TIA2EST2_RS00725.
- 6-methyl-trans-hept-2-enoyl-ACP + H+ + NADH => 6-methyl-heptanoyl-ACP + NAD+ in the cytosol. 6-methyl-trans-hept-2-enoyl-ACPNAD+ oxidoreductase (A-specific) (EC 1.3.1.9), encoded by TIA2EST2_RS07660.
- 6-methyl-heptanoyl-ACP + H+ + Malonyl-[acyl-carrier protein] => 8-methyl-3-oxo-nonanoyl-ACP + acyl carrier protein + CO2 in the cytosol. 6-methyl-heptanoyl-ACPmalonyl-[acyl-carrier-protein] C-acyltransferase (decarboxylating) (EC 2.3.1.41), encoded by TIA2EST2_RS04810 and TIA2EST2_RS04820.
- 8-methyl-3-oxo-nonanoyl-ACP + H+ + NADPH <=> 8-methyl-3-hydroxy-nonanoyl-ACP + NADP+ in the cytosol. 8-methyl-3-oxo-nonanoyl-ACPNADP+ oxidoreductase (EC 1.1.1.100), encoded by TIA2EST2_RS08935 or TIA2EST2_RS00725 or TIA2EST2_RS07665.
- 8-methyl-trans-non-2-enoyl-ACP + H+ + NADH => 8-methyl-nonanoyl-ACP + NAD+ in the cytosol. 8-methyl-trans-non-2-enoyl-ACPNAD+ oxidoreductase (A-specific) (EC 1.3.1.9), encoded by TIA2EST2_RS07660.
- 8-methyl-nonanoyl-ACP + H+ + Malonyl-[acyl-carrier protein] => 10-methyl-3-oxo-undecanoyl-ACP + acyl carrier protein + CO2 in the cytosol. 8-methyl-nonanoyl-ACPmalonyl-[acyl-carrier-protein] C-acyltransferase (decarboxylating) (EC 2.3.1.41), encoded by TIA2EST2_RS04820 and TIA2EST2_RS04810.
- 10-methyl-3-oxo-undecanoyl-ACP + H+ + NADPH <=> 10-methyl-3-hydroxy-undecanoyl-ACP + NADP+ in the cytosol. 10-methyl-3-oxo-undecanoyl-ACPNADP+ oxidoreductase (EC 1.1.1.100), encoded by TIA2EST2_RS07665 or TIA2EST2_RS00725 or TIA2EST2_RS08935.
- (S)-3-hydroxybutanoyl-CoA(4-) <=> crotonoyl-CoA(4-) + H2O in the cytosol. 3-hydroxyacyl-CoA dehydratase (3-hydroxybutanoyl-CoA) (EC 4.2.1.17), encoded by WP_002515985.1.
- 2-Methylprop-2-enoyl-CoA + H2O => (S)-3-Hydroxyisobutyryl-CoA in the cytosol. 3-hydroxyacyl-CoA dehydratase (3-hydroxyisobutyryl-CoA) (EC 4.2.1.17), encoded by WP_002515985.1.
- (S)-3-Hydroxyoctanoyl-CoA <=> H2O + trans-Oct-2-enoyl-CoA in the cytosol. 3-hydroxyacyl-CoA dehydratase (3-hydroxyoctanoyl-CoA) (EC 4.2.1.17), encoded by WP_002515985.1.
- (S)-3-Hydroxydecanoyl-CoA <=> trans-Dec-2-enoyl-CoA + H2O in the cytosol. 3-hydroxyacyl-CoA dehydratase (3-hydroxydecanoyl-CoA) (EC 4.2.1.17), encoded by WP_002515985.1.
- (S)-3-Hydroxydodecanoyl-CoA <=> trans-Dodec-2-enoyl-CoA + H2O in the cytosol. 3-hydroxyacyl-CoA dehydratase (3-hydroxydodecanoyl-CoA) (EC 4.2.1.17), encoded by WP_002515985.1.
- (S)-3-Hydroxytetradecanoyl-CoA <=> H2O + trans-Tetradec-2-enoyl-CoA in the cytosol. 3-hydroxyacyl-CoA dehydratase (3-hydroxytetradecanoyl-CoA) (EC 4.2.1.17), encoded by WP_002515985.1.
- (S)-3-Hydroxyhexadecanoyl-CoA <=> H2O + trans-Hexadec-2-enoyl-CoA in the cytosol. 3-hydroxyacyl-CoA dehydratase (3-hydroxyhexadecanoyl-CoA) (EC 4.2.1.17), encoded by WP_002515985.1.
- 2-methylcrotonoyl-CoA(4-) + H2O <=> (2S,3S)-3-hydroxy-2-methylbutanoyl-CoA(4-) in the cytosol. 2-Methylprop-2-enoyl-CoA (2-Methylbut-2-enoyl-CoA) (EC 4.2.1.17), encoded by WP_002515985.1.
- ATP + CoA + tetradecanoate (n-C14:0) => AMP + Diphosphate + Tetradecanoyl-CoA (n-C14:0CoA) in the cytosol. Fatty-Acid- Coenzyme A Ligase (Tetradecanoate) (EC 6.2.1.3), encoded by TIA2EST2_RS08490 or TIA2EST2_RS11040 or TIA2EST2_RS08005.
- ATP + CoA + Hexadecanoate (n-C16:0) => AMP + Palmitoyl-CoA (n-C16:0CoA) + Diphosphate in the cytosol. C160 Fatty Acid Activation (EC 6.2.1.3), encoded by TIA2EST2_RS11040 or TIA2EST2_RS08490 or TIA2EST2_RS08005.
- ATP + CoA + Hexadecenoate (n-C16:1) <=> AMP + Hexadecenoyl-CoA (n-C16:1CoA) + Diphosphate in the cytosol. Fatty-Acid- Coenzyme A Ligase (Hexadecenoate), encoded by TIA2EST2_RS08005 or TIA2EST2_RS11040 or TIA2EST2_RS08490.
- ATP + CoA + octadecanoate (n-C18:0) => AMP + Diphosphate + Stearoyl-CoA (n-C18:0CoA) in the cytosol. C180 Fatty Acid Activation (EC 6.2.1.3), encoded by TIA2EST2_RS08490 or TIA2EST2_RS11040 or TIA2EST2_RS08005.
- ATP + CoA + octadecenoate (n-C18:1) => AMP + Octadecenoyl-CoA (n-C18:1CoA) + Diphosphate in the cytosol. C181 Fatty Acid Activation (EC 6.2.1.3), encoded by TIA2EST2_RS11040 or TIA2EST2_RS08490 or TIA2EST2_RS08005.
- ATP + CoA + Fatty acid (Anteiso-C15:0) <=> fa4coa,Anteiso-C15:0 CoA Anteisopentadecanoyl-CoA + AMP + Diphosphate in the cytosol. fatty-acid--CoA ligase (ANTEISO15) (EC 6.2.1.3), encoded by TIA2EST2_RS08490 or TIA2EST2_RS11040 or TIA2EST2_RS08005.
- ATP + CoA + Fatty acid (Anteiso-C17:0) <=> fa12coa,Anteiso-C17:0 CoA Anteisoheptadecanoyl-CoA + AMP + Diphosphate in the cytosol. fatty-acid--CoA ligase (ANTEISO17) (EC 6.2.1.3), encoded by TIA2EST2_RS11040 or TIA2EST2_RS08490 or TIA2EST2_RS08005.
- ATP + CoA + Fatty acid (Iso-C14:0) <=> AMP + fa1coa,Iso-C14:0 CoA Isotetradecanoyl-CoA + Diphosphate in the cytosol. fatty-acid--CoA ligase (ISO14) (EC 6.2.1.3), encoded by TIA2EST2_RS08005 or TIA2EST2_RS11040 or TIA2EST2_RS08490.
- ATP + CoA + Fatty acid (Iso-C15:0) <=> AMP + fa3coa,Iso-C15:0 CoA Isopentadecanoyl-CoA + Diphosphate in the cytosol. fatty-acid--CoA ligase (ISO15) (EC 6.2.1.3), encoded by TIA2EST2_RS08490 or TIA2EST2_RS11040 or TIA2EST2_RS08005.
- ATP + CoA + Fatty acid (iso-C16:0) <=> AMP + fa6coa,Iso-C16:0 CoA Isohexadecanoyl-CoA + Diphosphate in the cytosol. fatty-acid--CoA ligase (ISO16) (EC 6.2.1.3), encoded by TIA2EST2_RS08005 or TIA2EST2_RS08490 or TIA2EST2_RS11040.
- ATP + CoA + Fatty acid (Iso-C17:0) <=> AMP + fa11coa, Iso-C17:0 CoA Isoheptadecanoyl-CoA + Diphosphate in the cytosol. fatty-acid--CoA ligase (ISO17) (EC 6.2.1.3), encoded by TIA2EST2_RS08005 or TIA2EST2_RS11040 or TIA2EST2_RS08490.
- Acetyl-ACP + H+ + Malonyl-[acyl-carrier protein] => acyl carrier protein + Acetoacetyl-ACP + CO2 in the cytosol. beta-ketoacyl-ACP synthase (EC 2.3.1.41), encoded by TIA2EST2_RS04810 and TIA2EST2_RS04820.
- Acetoacetyl-ACP + H+ + NADPH <=> (3R)-3-Hydroxyacyl-[acyl-carrier protein] + NADP+ in the cytosol. 3-oxoacyl-[acyl-carrier-protein] reductase (n-C4:0) (EC 1.1.1.100), encoded by TIA2EST2_RS08935 or TIA2EST2_RS00725 or TIA2EST2_RS07665.
- (3R)-3-Hydroxyacyl-[acyl-carrier protein] => But-2-enoyl-[acyl-carrier protein] + H2O in the cytosol. 3-hydroxyacyl-[acyl-carrier-protein] dehydratase (n-C4:0) (EC 4.2.1.59), no gene assigned.
- But-2-enoyl-[acyl-carrier protein] + H+ + NADH => Butyryl-ACP (n-C4:0ACP) + NAD+ in the cytosol. enoyl-[acyl-carrier-protein] reductase (NADH) (n-C4:0) (EC 1.3.1.9), encoded by TIA2EST2_RS07660.
- Butyryl-ACP (n-C4:0ACP) + H+ + Malonyl-[acyl-carrier protein] => 3-Oxohexanoyl-[acyl-carrier protein] + acyl carrier protein + CO2 in the cytosol. 3-oxoacyl-[acyl-carrier-protein] synthase (n-C6:0) (EC 2.3.1.41), encoded by TIA2EST2_RS04810 and TIA2EST2_RS04820.
- 3-Oxohexanoyl-[acyl-carrier protein] + H+ + NADPH <=> (R)-3-Hydroxyhexanoyl-[acyl-carrier protein] + NADP+ in the cytosol. 3-oxoacyl-[acyl-carrier-protein] reductase (n-C6:0) (EC 1.1.1.100), encoded by TIA2EST2_RS08935 or TIA2EST2_RS00725 or TIA2EST2_RS07665.
- (R)-3-Hydroxyhexanoyl-[acyl-carrier protein] => H2O + trans-Hex-2-enoyl-[acyl-carrier protein] in the cytosol. 3-hydroxyacyl-[acyl-carrier-protein] dehydratase (n-C6:0) (EC 4.2.1.59), no gene assigned.
- H+ + NADH + trans-Hex-2-enoyl-[acyl-carrier protein] => Hexanoyl-ACP (n-C6:0ACP) + NAD+ in the cytosol. enoyl-[acyl-carrier-protein] reductase (NADH) (n-C6:0) (EC 1.3.1.9), encoded by TIA2EST2_RS07660.
- H+ + Hexanoyl-ACP (n-C6:0ACP) + Malonyl-[acyl-carrier protein] => 3-Oxooctanoyl-[acyl-carrier protein] + acyl carrier protein + CO2 in the cytosol. 3-oxoacyl-[acyl-carrier-protein] synthase (n-C8:0) (EC 2.3.1.41), encoded by TIA2EST2_RS04810 and TIA2EST2_RS04820.
- 3-Oxooctanoyl-[acyl-carrier protein] + H+ + NADPH <=> (R)-3-Hydroxyoctanoyl-[acyl-carrier protein] + NADP+ in the cytosol. 3-oxoacyl-[acyl-carrier-protein] reductase (n-C8:0) (EC 1.1.1.100), encoded by TIA2EST2_RS00725 or TIA2EST2_RS07665 or TIA2EST2_RS08935.
- (R)-3-Hydroxyoctanoyl-[acyl-carrier protein] => H2O + trans-Oct-2-enoyl-[acyl-carrier protein] in the cytosol. 3-hydroxyacyl-[acyl-carrier-protein] dehydratase (n-C8:0) (EC 4.2.1.59), no gene assigned.
- H+ + NADH + trans-Oct-2-enoyl-[acyl-carrier protein] => NAD+ + Octanoyl-ACP (n-C8:0ACP) in the cytosol. enoyl-[acyl-carrier-protein] reductase (NADH) (n-C8:0) (EC 1.3.1.9), encoded by TIA2EST2_RS07660.
- H+ + Malonyl-[acyl-carrier protein] + Octanoyl-ACP (n-C8:0ACP) => 3-Oxodecanoyl-[acyl-carrier protein] + acyl carrier protein + CO2 in the cytosol. 3-oxoacyl-[acyl-carrier-protein] synthase (n-C10:0) (EC 2.3.1.41), encoded by TIA2EST2_RS04820 and TIA2EST2_RS04810.
- 3-Oxodecanoyl-[acyl-carrier protein] + H+ + NADPH <=> (R)-3-Hydroxydecanoyl-[acyl-carrier protein] + NADP+ in the cytosol. 3-oxoacyl-[acyl-carrier-protein] reductase (n-C10:0) (EC 1.1.1.100), encoded by TIA2EST2_RS08935 or TIA2EST2_RS00725 or TIA2EST2_RS07665.
- (R)-3-Hydroxydecanoyl-[acyl-carrier protein] => H2O + trans-Dec-2-enoyl-[acyl-carrier protein] in the cytosol. 3-hydroxyacyl-[acyl-carrier-protein] dehydratase (n-C10:0) (EC 4.2.1.59), no gene assigned.
- H+ + NADH + trans-Dec-2-enoyl-[acyl-carrier protein] => Decanoyl-ACP (n-C10:0ACP) + NAD+ in the cytosol. enoyl-[acyl-carrier-protein] reductase (NADH) (n-C10:0) (EC 1.3.1.9), encoded by TIA2EST2_RS07660.
- Decanoyl-ACP (n-C10:0ACP) + H+ + Malonyl-[acyl-carrier protein] => 3-Oxododecanoyl-[acyl-carrier protein] + acyl carrier protein + CO2 in the cytosol. 3-oxoacyl-[acyl-carrier-protein] synthase (n-C12:0) (EC 2.3.1.41), encoded by TIA2EST2_RS04810 and TIA2EST2_RS04820.
- 3-Oxododecanoyl-[acyl-carrier protein] + H+ + NADPH <=> (R)-3-Hydroxydodecanoyl-[acyl-carrier protein] + NADP+ in the cytosol. 3-oxoacyl-[acyl-carrier-protein] reductase (n-C12:0) (EC 1.1.1.100), encoded by TIA2EST2_RS00725 or TIA2EST2_RS07665 or TIA2EST2_RS08935.
- (R)-3-Hydroxydodecanoyl-[acyl-carrier protein] => H2O + trans-Dodec-2-enoyl-[acyl-carrier protein] in the cytosol. 3-hydroxyacyl-[acyl-carrier-protein] dehydratase (n-C12:0) (EC 4.2.1.59), no gene assigned.
- H+ + NADH + trans-Dodec-2-enoyl-[acyl-carrier protein] => Dodecanoyl-ACP (n-C12:0ACP) + NAD+ in the cytosol. enoyl-[acyl-carrier-protein] reductase (NADH) (n-C12:0) (EC 1.3.1.9), encoded by TIA2EST2_RS07660.
- Dodecanoyl-ACP (n-C12:0ACP) + H+ + Malonyl-[acyl-carrier protein] => 3-Oxotetradecanoyl-[acyl-carrier protein] + acyl carrier protein + CO2 in the cytosol. 3-oxoacyl-[acyl-carrier-protein] synthase (n-C14:0) (EC 2.3.1.41), encoded by TIA2EST2_RS04810 and TIA2EST2_RS04820.
- 3-Oxotetradecanoyl-[acyl-carrier protein] + H+ + NADPH <=> (R)-3-Hydroxytetradecanoyl-[acyl-carrier protein] + NADP+ in the cytosol. 3-oxoacyl-[acyl-carrier-protein] reductase (n-C14:0) (EC 1.1.1.100), encoded by TIA2EST2_RS00725 or TIA2EST2_RS07665 or TIA2EST2_RS08935.
- (R)-3-Hydroxytetradecanoyl-[acyl-carrier protein] => H2O + trans-Tetradec-2-enoyl-[acyl-carrier protein] in the cytosol. 3-hydroxyacyl-[acyl-carrier-protein] dehydratase (n-C14:0) (EC 4.2.1.59), no gene assigned.
- H+ + NADH + trans-Tetradec-2-enoyl-[acyl-carrier protein] => Myristoyl-ACP (n-C14:0ACP) + NAD+ in the cytosol. enoyl-[acyl-carrier-protein] reductase (NADH) (n-C14:0) (EC 1.3.1.9), encoded by TIA2EST2_RS07660.
- H+ + Malonyl-[acyl-carrier protein] + Myristoyl-ACP (n-C14:0ACP) => 3-Oxohexadecanoyl-[acyl-carrier protein] + acyl carrier protein + CO2 in the cytosol. 3-oxoacyl-[acyl-carrier-protein] synthase (n-C16:0) (EC 2.3.1.41), encoded by TIA2EST2_RS04820 and TIA2EST2_RS04810.
- 3-Oxohexadecanoyl-[acyl-carrier protein] + H+ + NADPH <=> R-3-hydroxypalmitoyl-[acyl-carrier protein] + NADP+ in the cytosol. 3-oxoacyl-[acyl-carrier-protein] reductase (n-C16:0) (EC 1.1.1.100), encoded by TIA2EST2_RS07665 or TIA2EST2_RS00725 or TIA2EST2_RS08935.
- R-3-hydroxypalmitoyl-[acyl-carrier protein] => H2O + trans-Hexadec-2-enoyl-[acyl-carrier protein] in the cytosol. 3-hydroxyacyl-[acyl-carrier-protein] dehydratase (n-C16:0) (EC 4.2.1.59), no gene assigned.
- H+ + NADH + trans-Hexadec-2-enoyl-[acyl-carrier protein] => NAD+ + Palmitoyl-ACP (n-C16:0ACP) in the cytosol. enoyl-[acyl-carrier-protein] reductase (NADH) (n-C16:0) (EC 1.3.1.9), encoded by TIA2EST2_RS07660.
- H+ + Malonyl-[acyl-carrier protein] + Palmitoyl-ACP (n-C16:0ACP) => 3-Oxooctadecanoyl-[acyl-carrier protein] + acyl carrier protein + CO2 in the cytosol. 3-oxoacyl-[acyl-carrier-protein] synthase (n-C18:0) (EC 2.3.1.41), encoded by TIA2EST2_RS04820 and TIA2EST2_RS04810.
- 3-Oxooctadecanoyl-[acyl-carrier protein] + H+ + NADPH <=> (R)-3-Hydroxyoctadecanoyl-[acyl-carrier protein] + NADP+ in the cytosol. 3-oxoacyl-[acyl-carrier-protein] reductase (n-C18:0) (EC 1.1.1.100), encoded by TIA2EST2_RS07665 or TIA2EST2_RS00725 or TIA2EST2_RS08935.
- (R)-3-Hydroxyoctadecanoyl-[acyl-carrier protein] => H2O + trans-octadec-2-enoyl-[acyl-carrier protein] in the cytosol. 3-hydroxyacyl-[acyl-carrier-protein] dehydratase (n-C18:0) (EC 4.2.1.59), no gene assigned.
- H+ + NADH + trans-octadec-2-enoyl-[acyl-carrier protein] => NAD+ + Octadecanoyl-ACP (n-C18:0ACP) in the cytosol. enoyl-[acyl-carrier-protein] reductase (NADH) (n-C18:0) (EC 1.3.1.9), encoded by TIA2EST2_RS07660.